Propanoate metabolism in Enterococcus faecalis B4270
Subsystem of AGORA2 Enterococcus faecalis B4270, a genome-scale metabolic model of Enterococcus faecalis B4270, version 2.01. It holds 4 reactions and 4 genes.

1. Acetoacetyl Coenzyme A:Acetate Coa-Transferase (AACOAT), EC 6.2.1.16
   Acetoacetate + ATP + Coenzyme A => Acetoacetyl-CoA + AMP + Diphosphate  (cytosol)
   Genes: SQG_RS08320 and unknown gene

2. 2-Oxobutanoate formate lyase (OBTFL), EC 2.3.1.54
   2-Oxobutanoate + Coenzyme A => Formate + Propanoyl-CoA  (cytosol)
   Genes: SQG_RS14310

3. Phosphate acetyltransferase (PTA2), EC 2.3.1.8
   hydrogenphosphate + Propanoyl-CoA => Coenzyme A + Propanoyl phosphate  (cytosol)
   Genes: SQG_RS11025

4. Propionate kinase (PPAKr), EC 2.7.2.1
   ADP + Propanoyl phosphate <=> ATP + Propionate  (cytosol)
   Genes: SQG_RS16035